Glycerophospholipid metabolism in Fusobacterium ulcerans
Subsystem of 861.5 (emmamglass/Bacterial_Pathogens_GENRE_Database), a genome-scale metabolic model of Fusobacterium ulcerans. It holds 16 reactions and 20 genes.
The model file names no subsystems; reactions are grouped by the subsystem or pathway that their identifiers have in BiGG, VMH, KEGG or MetaCyc, so a group may be only a fragment of its pathway.
Identifiers like amu:Amuc_1747 are KEGG genes, often of other species, which seem to stand in for this genome's matching genes.

1. Cholinephosphate Cytidylyltransferase (rxn31777_c), EC 2.7.7.15
   Phosphocholine + CTP ⇌ CDPcholine + PPi  (cytosol)
   Genes: amu:Amuc_1747

2. Phsophatidyl-L-serine carboxy-lyase (rxn06090_c), EC 4.1.1.65
   ps_BS + H+ ⇌ Phosphatidylethanolamine + CO2  (cytosol)
   Genes: lbj:LBJ_1632 or lmay:DPV73_12325 or lbl:LBL_1850 or lst:LSS_02669 or ful:C4N20_10495

3. 2-Acyl-sn-glycero-3-phosphoethanolamine O-acyltransferase (rxn06803_c), EC 2.3.1.40
   L-1-Lysophosphatidylethanolamine + Acyl-[acyl-carrier protein] ⇌ Phosphatidylethanolamine + ACP  (cytosol)
   Genes: ful:C4N20_15300

4. CTP:phosphatidate cytidyltransferase (rxn06043_c), EC 2.7.7.41
   CTP + 1,2-diacyl-sn-glycerol 3-phosphate ⇌ CDP-diacylglycerol + PPi  (cytosol)
   Genes: ful:C4N20_03085 or ful:C4N20_06870

5. CDPdiacylglycerol:sn-glycerol-3-phosphate 3-phosphatidyltransferase (rxn06045_c), EC 2.7.8.5
   Glycerol-3-phosphate + CDP-diacylglycerol ⇌ CMP + H+ + Phosphatidylglycerophosphate  (cytosol)
   Genes: ful:C4N20_01695 or ful:C4N20_03090

6. Phosphatidylglycerophosphate phosphohydrolase (rxn06080_c), EC 3.1.3.27
   Phosphatidylglycerophosphate + H2O ⇌ Phosphate + Phosphatidylglycerol  (cytosol)
   Genes: ful:C4N20_03810

7. cardiolipin synthase (rxn07267_c), EC 2.7.8.-
   2 Phosphatidylglycerol ⇌ Glycerol + Cardiolipin  (cytosol)
   Genes: caba:SBC2_45820 or ful:C4N20_13475 or anr:Ana3638_18280

8. L-2-Lysophosphatidylethanolamine aldehydohydrolase (rxn02450_c), EC 3.1.1.5
   L-1-Lysophosphatidylethanolamine + H2O ⇌ Glycerophosphoethanolamine + Carboxylic acid + H+  (cytosol)
   Genes: aym:YM304_37040 or dal:Dalk_2094

9. 1-Acyl-sn-glycero-3-phosphoethanolamine aldehydohydrolase (rxn06375_c), EC 3.1.1.5
   L-2-Lysophosphatidylethanolamine + H2O ⇌ Carboxylic acid + H+ + Glycerophosphoethanolamine  (cytosol)
   Genes: aym:YM304_37040 or dal:Dalk_2094

10. 2-Lysophosphatidylcholine Acylhydrolase (rxn15666_c), EC 3.1.1.5
   2-Lysolecithin + H2O ⇌ Carboxylic acid + H+ + Glycerophosphocholine  (cytosol)
   Genes: aym:YM304_37040 or dal:Dalk_2094

11. 2-Acyl-sn-glycero-3-phosphocholine acylhydrolase (rxn15365_c), EC 3.1.1.5
   3-Lysolecithin + H2O ⇌ Glycerophosphocholine + H+ + Fatty acid  (cytosol)
   Genes: aym:YM304_37040 or dal:Dalk_2094

12. Sn-Glycero-3-Phosphocholine Glycerophosphohydrolase (rxn33398_c), EC 3.1.4.2, 3.1.4.46
   H2O + Glycerophosphocholine → Choline + H+ + Glycerol-3-phosphate  (cytosol)
   Genes: ful:C4N20_03685

13. 1.1.1.8-RXN (rxn37873_c), EC 1.1.1.94
   Glycerol-3-phosphate + NAD ⇌ Glycerone-phosphate + NADH + H+  (cytosol)
   Genes: ful:C4N20_10090

14. Glycerol-3-Phosphate Dehydrogenase (Nad(P)+)-(Nadp) (rxn31786_c), EC 1.1.1.94
   NADP + Glycerol-3-phosphate ⇌ NADPH + H+ + Glycerone-phosphate  (cytosol)
   Genes: ful:C4N20_10090

15. RXN-6841 (rxn28327_c), EC 1.1.5.3, 1.1.99.5
   FAD + Glycerol-3-phosphate ⇌ Glycerone-phosphate + FADH2  (cytosol)
   Genes: ful:C4N20_15365

16. Glycerophosphodiester phosphodiesterase (Glycerophosphoethanolamine) (rxn29959_c), EC 3.1.4.2, 3.1.4.46
   H2O + Glycerophosphoethanolamine → Aminoethanol + H+ + Glycerol-3-phosphate  (cytosol)
   Genes: ful:C4N20_03685